Path2Models BMID000000141754: Lysine degradation
Organism: Aliivibrio salmonicida (strain LFI1238)
9 reactions and 9 genes.
The model assigns no subsystems; reactions are grouped by the KEGG pathway of their KEGG reaction, so a group may be only a fragment of its pathway. Arrows are two-way because the pipeline did not curate directions.

- H2O + crotonoyl-CoA(4-) <-> (S)-3-hydroxybutanoyl-CoA(4-) in the intracellular. (S)-3-Hydroxybutanoyl-CoA hydro-lyase (EC 4.2.1.-, 4.2.1.116, 4.2.1.17, 4.2.1.55), encoded by VSAL_I2974.
- H(+) + NADH(2-) + acetoacetyl-CoA(4-) <-> (S)-3-hydroxybutanoyl-CoA(4-) + NAD(+) in the intracellular. (S)-3-Hydroxybutanoyl-CoA:NAD+ oxidoreductase (EC 1.1.1.157, 1.1.1.211, 1.1.1.35), encoded by VSAL_I2974.
- H2O + NAD(+) + 4-trimethylammoniobutanal <-> 2 H(+) + NADH(2-) + 4-(trimethylammonio)butanoate in the intracellular. 4-Trimethylammoniobutanal:NAD+ 1-oxidoreductase (EC 1.2.1.3, 1.2.1.47), encoded by VSAL_I0877.
- H(+) + NADH(2-) + crotonoyl-CoA(4-) <-> butanoyl-CoA + NAD(+) in the intracellular. Butanoyl-CoA:(acceptor) 2,3-oxidoreductase (EC 1.3.1.44, 1.3.8.1, 1.3.99.2), encoded by VSAL_I2395.
- 2 H(+) + 2-oxoadipate(2-) + Enzyme N6-(lipoyl)lysine <-> CO(2) + [Dihydrolipoyllysine-residue succinyltransferase] S-glutaryldihydrolipoyllysine in the intracellular. 2-Oxoadipate:lipoamde 2-oxidoreductase(decarboxylating and acceptor-succinylating) (EC 1.2.4.2), encoded by VSAL_I0846.
- dihydrolipoylprotein + glutaryl-CoA(5-) <-> CoA + [Dihydrolipoyllysine-residue succinyltransferase] S-glutaryldihydrolipoyllysine in the intracellular. Glutaryl-CoA:dihydrolipoamide S-succinyltransferase (EC 2.3.1.61), encoded by VSAL_I0847.
- H(+) + L-lysinium(1+) <-> CO(2) + cadaverine in the intracellular. L-lysine carboxy-lyase (cadaverine-forming) (EC 4.1.1.18), encoded by VSAL_I2491.
- CoA + N(6)-acetyl-N(6)-hydroxy-L-lysine zwitterion <-> acetyl-CoA(4-) + N(6)-hydroxy-L-lysine zwitterion in the intracellular. Acetyl-CoA:N6-hydroxy-L-lysine 6-acetyltransferase (EC 2.3.1.102), encoded by VSAL_II0274.
- H2O + N(6)-hydroxy-L-lysine zwitterion + NADP(+) <-> dioxygen + NADPH + L-lysinium(1+) in the intracellular. L-lysine,NADPH:oxygen oxidoreductase (6-hydroxylating) (EC 1.14.13.59), encoded by VSAL_I0135 or VSAL_II0278.

Genes: VSAL_I2974, VSAL_I0846, VSAL_I2491, VSAL_II0274, VSAL_I0135, VSAL_II0278, VSAL_I0877, VSAL_I0847, VSAL_I2395